Biosynthesis of secondary metabolites - Pectobacterium carotovorum subsp. carotovorum PC1 (part 1 of 3)
KEGG pathway pct01110
Organism: Pectobacterium carotovorum subsp. carotovorum PC1 (Prokaryotes > Bacteria > Enterobacteria > Pectobacterium)
Projected from a reference pathway through KEGG orthologs, so not all of it need apply to this organism.
Class: Pathway map

## Heme biosynthesis, plants and bacteria, glutamate => heme (module M00121, complete in this genome)
Step 1: L-Glutamate <=> L-Glutamyl-tRNA(Glu). tRNA(Glu) + L-Glutamate + ATP <=> L-Glutamyl-tRNA(Glu) + Diphosphate + AMP (R05578, EC 6.1.1.17). Catalysed by glutamyl-tRNA synthetase: PC1_3084.
Step 2: L-Glutamyl-tRNA(Glu) <=> (S)-4-Amino-5-oxopentanoate. L-Glutamyl-tRNA(Glu) + NADPH + H+ <=> (S)-4-Amino-5-oxopentanoate + tRNA(Glu) + NADP+ (R04109, EC 1.2.1.70). Catalysed by glutamyl-tRNA reductase: PC1_2115.
Step 3: (S)-4-Amino-5-oxopentanoate <=> 5-Aminolevulinate. 5-Aminolevulinate <=> (S)-4-Amino-5-oxopentanoate (R02272, EC 5.4.3.8). Catalysed by glutamate-1-semialdehyde 2,1-aminomutase: PC1_3103.
Step 4: 5-Aminolevulinate <=> Porphobilinogen. 2 5-Aminolevulinate <=> Porphobilinogen + 2 H2O (R00036, EC 4.2.1.24). Catalysed by porphobilinogen synthase: PC1_4049.
Step 5: Porphobilinogen <=> Hydroxymethylbilane. 4 Porphobilinogen + H2O <=> Hydroxymethylbilane + 4 Ammonia (R00084, EC 2.5.1.61). Catalysed by hydroxymethylbilane synthase: PC1_3980.
Step 6: Hydroxymethylbilane <=> Uroporphyrinogen III. Hydroxymethylbilane <=> Uroporphyrinogen III + H2O (R03165, EC 4.2.1.75). Catalysed by uroporphyrinogen-III synthase: PC1_3981.
Step 7: Uroporphyrinogen III <=> Coproporphyrinogen III. Uroporphyrinogen III <=> Coproporphyrinogen III + 4 CO2 (R03197, EC 4.1.1.37). Catalysed by uroporphyrinogen decarboxylase: PC1_0219.
Step 8: Coproporphyrinogen III <=> Protoporphyrinogen IX. Coproporphyrinogen III + Oxygen <=> Protoporphyrinogen IX + 2 CO2 + 2 H2O (R03220, EC 1.3.3.3). Catalysed by coproporphyrinogen III oxidase: PC1_0757. Alternatively: Coproporphyrinogen III + 2 S-Adenosyl-L-methionine <=> Protoporphyrinogen IX + 2 CO2 + 2 L-Methionine + 2 5'-Deoxyadenosine (R06895, EC 1.3.98.3). Catalysed by oxygen-independent coproporphyrinogen III oxidase: PC1_4224.
Step 9: Protoporphyrinogen IX <=> Protoporphyrin. Protoporphyrinogen IX + 3 Quinone <=> Protoporphyrin + 3 Hydroquinone (R09489, EC 1.3.5.3). Catalysed by menaquinone-dependent protoporphyrinogen oxidase: PC1_4040.
Step 10: Protoporphyrin <=> Heme. Protoporphyrin + Fe2+ <=> Heme + 2 H+ (R00310, EC 4.98.1.1). Catalysed by protoporphyrin/coproporphyrin ferrochelatase: PC1_1081.

## Valine/isoleucine biosynthesis, pyruvate => valine / 2-oxobutanoate => isoleucine (module M00019, complete in this genome)
Step 1: Pyruvate <=> (S)-2-Acetolactate. (S)-2-Acetolactate + CO2 <=> 2 Pyruvate (R00226, EC 2.2.1.6). Catalysed by acetolactate synthase I/II/III large subunit: PC1_0619, PC1_3605, PC1_3624, PC1_4032; acetolactate synthase I/III small subunit: PC1_3604, PC1_3625; acetolactate synthase II small subunit: PC1_4031.
Step 2: (S)-2-Acetolactate <=> 3-Hydroxy-3-methyl-2-oxobutanoic acid (R05071, EC 1.1.1.86). Catalysed by ketol-acid reductoisomerase: PC1_4021.
Step 3: 3-Hydroxy-3-methyl-2-oxobutanoic acid <=> (R)-2,3-Dihydroxy-3-methylbutanoate. (R)-2,3-Dihydroxy-3-methylbutanoate + NADP+ <=> 3-Hydroxy-3-methyl-2-oxobutanoic acid + NADPH + H+ (R04440, EC 1.1.1.86). Catalysed by ketol-acid reductoisomerase: PC1_4021.
  Alternative to steps 2-3: (S)-2-Acetolactate => (R)-2,3-Dihydroxy-3-methylbutanoate. (R)-2,3-Dihydroxy-3-methylbutanoate + NADP+ <=> (S)-2-Acetolactate + NADPH + H+ (R04439, EC 1.1.1.86). Catalysed by ketol-acid reductoisomerase: PC1_4021.
Step 4: (R)-2,3-Dihydroxy-3-methylbutanoate <=> 3-Methyl-2-oxobutanoic acid. (R)-2,3-Dihydroxy-3-methylbutanoate <=> 3-Methyl-2-oxobutanoic acid + H2O (R04441, EC 4.2.1.9). Catalysed by dihydroxy-acid dehydratase: PC1_4029.
Step 5: 3-Methyl-2-oxobutanoic acid <=> L-Valine. L-Valine + 2-Oxoglutarate <=> 3-Methyl-2-oxobutanoic acid + L-Glutamate (R01214, EC 2.6.1.42). Catalysed by branched-chain amino acid aminotransferase: PC1_2699, PC1_4030.
Step 6: New starting compound: 2-Oxobutanoate <=> (S)-2-Aceto-2-hydroxybutanoate. Pyruvate + 2-Oxobutanoate <=> (S)-2-Aceto-2-hydroxybutanoate + CO2 (R08648, EC 2.2.1.6). Catalysed by acetolactate synthase I/II/III large subunit: PC1_0619, PC1_3605, PC1_3624, PC1_4032; acetolactate synthase I/III small subunit: PC1_3604, PC1_3625; acetolactate synthase II small subunit: PC1_4031.
Step 7: (S)-2-Aceto-2-hydroxybutanoate <=> (R)-3-Hydroxy-3-methyl-2-oxopentanoate (R05069, EC 1.1.1.86). Catalysed by ketol-acid reductoisomerase: PC1_4021.
Step 8: (R)-3-Hydroxy-3-methyl-2-oxopentanoate <=> (R)-2,3-Dihydroxy-3-methylpentanoate. (R)-2,3-Dihydroxy-3-methylpentanoate + NADP+ <=> (R)-3-Hydroxy-3-methyl-2-oxopentanoate + NADPH + H+ (R05068, EC 1.1.1.86). Catalysed by ketol-acid reductoisomerase: PC1_4021.
Step 9: (R)-2,3-Dihydroxy-3-methylpentanoate <=> (S)-3-Methyl-2-oxopentanoic acid. (R)-2,3-Dihydroxy-3-methylpentanoate <=> (S)-3-Methyl-2-oxopentanoic acid + H2O (R05070, EC 4.2.1.9). Catalysed by dihydroxy-acid dehydratase: PC1_4029.
Step 10: (S)-3-Methyl-2-oxopentanoic acid <=> L-Isoleucine. L-Isoleucine + 2-Oxoglutarate <=> (S)-3-Methyl-2-oxopentanoic acid + L-Glutamate (R02199, EC 2.6.1.42). Catalysed by branched-chain amino acid aminotransferase: PC1_2699, PC1_4030.

## Histidine biosynthesis, PRPP => histidine (module M00026, complete in this genome)
Step 1: 5-Phospho-alpha-D-ribose 1-diphosphate <=> 1-(5-Phospho-D-ribosyl)-ATP. 1-(5-Phospho-D-ribosyl)-ATP + Diphosphate <=> ATP + 5-Phospho-alpha-D-ribose 1-diphosphate (R01071, EC 2.4.2.17). Catalysed by ATP phosphoribosyltransferase: PC1_1745.
Step 2: 1-(5-Phospho-D-ribosyl)-ATP <=> Phosphoribosyl-AMP. 1-(5-Phospho-D-ribosyl)-ATP + H2O <=> Phosphoribosyl-AMP + Diphosphate (R04035, EC 3.6.1.31). Catalysed by phosphoribosyl-AMP cyclohydrolase / phosphoribosyl-ATP pyrophosphohydrolase: PC1_1738.
Step 3: Phosphoribosyl-AMP <=> 5-(5-Phospho-D-ribosylaminoformimino)-1-(5-phosphoribosyl)-imidazole-4-carboxamide. Phosphoribosyl-AMP + H2O <=> 5-(5-Phospho-D-ribosylaminoformimino)-1-(5-phosphoribosyl)-imidazole-4-carboxamide (R04037, EC 3.5.4.19). Catalysed by phosphoribosyl-AMP cyclohydrolase / phosphoribosyl-ATP pyrophosphohydrolase: PC1_1738.
Step 4: 5-(5-Phospho-D-ribosylaminoformimino)-1-(5-phosphoribosyl)-imidazole-4-carboxamide <=> N-(5'-Phospho-D-1'-ribulosylformimino)-5-amino-1-(5''-phospho-D-ribosyl)-4-imidazolecarboxamide (R04640, EC 5.3.1.16). Catalysed by phosphoribosylformimino-5-aminoimidazole carboxamide ribotide isomerase: PC1_1740.
Step 5: N-(5'-Phospho-D-1'-ribulosylformimino)-5-amino-1-(5''-phospho-D-ribosyl)-4-imidazolecarboxamide <=> D-erythro-1-(Imidazol-4-yl)glycerol 3-phosphate. N-(5'-Phospho-D-1'-ribulosylformimino)-5-amino-1-(5''-phospho-D-ribosyl)-4-imidazolecarboxamide + L-Glutamine <=> D-erythro-1-(Imidazol-4-yl)glycerol 3-phosphate + 1-(5'-Phosphoribosyl)-5-amino-4-imidazolecarboxamide + L-Glutamate (R04558, EC 4.3.2.10). Catalysed by imidazole glycerol-phosphate synthase subunit HisF: PC1_1739; imidazole glycerol-phosphate synthase subunit HisH: PC1_1741.
Step 6: D-erythro-1-(Imidazol-4-yl)glycerol 3-phosphate <=> 3-(Imidazol-4-yl)-2-oxopropyl phosphate. D-erythro-1-(Imidazol-4-yl)glycerol 3-phosphate <=> 3-(Imidazol-4-yl)-2-oxopropyl phosphate + H2O (R03457, EC 4.2.1.19). Catalysed by imidazoleglycerol-phosphate dehydratase / histidinol-phosphatase: PC1_1742.
Step 7: 3-(Imidazol-4-yl)-2-oxopropyl phosphate <=> L-Histidinol phosphate. L-Histidinol phosphate + 2-Oxoglutarate <=> 3-(Imidazol-4-yl)-2-oxopropyl phosphate + L-Glutamate (R03243, EC 2.6.1.9). Catalysed by histidinol-phosphate aminotransferase: PC1_1743, PC1_2051.
Step 8: L-Histidinol phosphate <=> L-Histidinol. L-Histidinol phosphate + H2O <=> L-Histidinol + Orthophosphate (R03013, EC 3.1.3.15). Catalysed by imidazoleglycerol-phosphate dehydratase / histidinol-phosphatase: PC1_1742; histidinol-phosphatase: PC1_2138.
Step 9: L-Histidinol <=> L-Histidinal. L-Histidinol + NAD+ <=> L-Histidinal + NADH + H+ (R03012, EC 1.1.1.23). Catalysed by histidinol dehydrogenase: PC1_1744.
Step 10: L-Histidinal <=> L-Histidine. L-Histidinal + H2O + NAD+ <=> L-Histidine + NADH + H+ (R01163, EC 1.1.1.23). Catalysed by histidinol dehydrogenase: PC1_1744.

## Riboflavin biosynthesis, plants and bacteria, GTP => riboflavin/FMN/FAD (module M00125, complete in this genome)
Step 1: GTP <=> 2,5-Diamino-6-(5-phospho-D-ribosylamino)pyrimidin-4(3H)-one. GTP + 4 H2O <=> Formate + 2,5-Diamino-6-(5-phospho-D-ribosylamino)pyrimidin-4(3H)-one + 2 Orthophosphate (R00425, EC 3.5.4.25). Catalysed by GTP cyclohydrolase II: PC1_2371.
Step 2: 2,5-Diamino-6-(5-phospho-D-ribosylamino)pyrimidin-4(3H)-one <=> 5-Amino-6-(5'-phosphoribosylamino)uracil. 2,5-Diamino-6-(5-phospho-D-ribosylamino)pyrimidin-4(3H)-one + H2O <=> 5-Amino-6-(5'-phosphoribosylamino)uracil + Ammonia (R03459, EC 3.5.4.26). Catalysed by diaminohydroxyphosphoribosylaminopyrimidine deaminase / 5-amino-6-(5-phosphoribosylamino)uracil reductase: PC1_1025.
Step 3: 5-Amino-6-(5'-phosphoribosylamino)uracil <=> 5-Amino-6-(5'-phospho-D-ribitylamino)uracil. 5-Amino-6-(5'-phospho-D-ribitylamino)uracil + NADP+ <=> 5-Amino-6-(5'-phosphoribosylamino)uracil + NADPH + H+ (R03458, EC 1.1.1.193). Catalysed by diaminohydroxyphosphoribosylaminopyrimidine deaminase / 5-amino-6-(5-phosphoribosylamino)uracil reductase: PC1_1025.
Step 4: 5-Amino-6-(5'-phospho-D-ribitylamino)uracil <=> 5-Amino-6-(1-D-ribitylamino)uracil. 5-Amino-6-(5'-phospho-D-ribitylamino)uracil + H2O <=> 5-Amino-6-(1-D-ribitylamino)uracil + Orthophosphate (R07280, EC 3.1.3.104). Catalysed by FMN hydrolase / 5-amino-6-(5-phospho-D-ribitylamino)uracil phosphatase: PC1_3972.
Step 5: New starting compound: D-Ribulose 5-phosphate <=> L-3,4-Dihydroxybutan-2-one 4-phosphate. D-Ribulose 5-phosphate <=> L-3,4-Dihydroxybutan-2-one 4-phosphate + Formate (R07281, EC 4.1.99.12). Catalysed by 3,4-dihydroxy 2-butanone 4-phosphate synthase: PC1_0781.
Step 6: 5-Amino-6-(1-D-ribitylamino)uracil + L-3,4-Dihydroxybutan-2-one 4-phosphate <=> 6,7-Dimethyl-8-(D-ribityl)lumazine. 5-Amino-6-(1-D-ribitylamino)uracil + L-3,4-Dihydroxybutan-2-one 4-phosphate <=> 6,7-Dimethyl-8-(D-ribityl)lumazine + 2 H2O + Orthophosphate (R04457, EC 2.5.1.78). Catalysed by 6,7-dimethyl-8-ribityllumazine synthase: PC1_1026.
Step 7: 6,7-Dimethyl-8-(D-ribityl)lumazine <=> Riboflavin. 2 6,7-Dimethyl-8-(D-ribityl)lumazine <=> Riboflavin + 5-Amino-6-(1-D-ribitylamino)uracil (R00066, EC 2.5.1.9). Catalysed by riboflavin synthase: PC1_2390.
Step 8: Riboflavin <=> FMN. ATP + Riboflavin <=> ADP + FMN (R00549, EC 2.7.1.26). Catalysed by riboflavin kinase / FMN adenylyltransferase: PC1_3654.
Step 9: FMN <=> FAD. ATP + FMN <=> Diphosphate + FAD (R00161, EC 2.7.7.2). Catalysed by riboflavin kinase / FMN adenylyltransferase: PC1_3654.

## Menaquinone biosynthesis, chorismate (+ polyprenyl-PP) => menaquinol (module M00116, complete in this genome)
Step 1: Chorismate <=> Isochorismate (R01717, EC 5.4.4.2). Catalysed by isochorismate synthase: PC1_0462; menaquinone-specific isochorismate synthase: PC1_1110.
Step 2: Isochorismate <=> 2-Succinyl-5-enolpyruvyl-6-hydroxy-3-cyclohexene-1-carboxylate. Isochorismate + 2-Oxoglutarate <=> 2-Succinyl-5-enolpyruvyl-6-hydroxy-3-cyclohexene-1-carboxylate + CO2 (R08165, EC 2.2.1.9). Catalysed by 2-succinyl-5-enolpyruvyl-6-hydroxy-3-cyclohexene-1-carboxylate synthase: PC1_1111.
Step 3: 2-Succinyl-5-enolpyruvyl-6-hydroxy-3-cyclohexene-1-carboxylate <=> (1R,6R)-6-Hydroxy-2-succinylcyclohexa-2,4-diene-1-carboxylate. 2-Succinyl-5-enolpyruvyl-6-hydroxy-3-cyclohexene-1-carboxylate <=> (1R,6R)-6-Hydroxy-2-succinylcyclohexa-2,4-diene-1-carboxylate + Pyruvate (R08166, EC 4.2.99.20). Catalysed by 2-succinyl-6-hydroxy-2,4-cyclohexadiene-1-carboxylate synthase: PC1_1112.
Step 4: (1R,6R)-6-Hydroxy-2-succinylcyclohexa-2,4-diene-1-carboxylate <=> 2-Succinylbenzoate. 2-Succinylbenzoate + H2O <=> (1R,6R)-6-Hydroxy-2-succinylcyclohexa-2,4-diene-1-carboxylate (R04031, EC 4.2.1.113). Catalysed by o-succinylbenzoate synthase: PC1_1114, PC1_2219.
Step 5: 2-Succinylbenzoate <=> 2-Succinylbenzoyl-CoA. ATP + 2-Succinylbenzoate + CoA <=> AMP + Diphosphate + 2-Succinylbenzoyl-CoA (R04030, EC 6.2.1.26). Catalysed by o-succinylbenzoate---CoA ligase: PC1_1115.
Step 6: 2-Succinylbenzoyl-CoA <=> 1,4-Dihydroxy-2-naphthoyl-CoA. 2-Succinylbenzoyl-CoA <=> 1,4-Dihydroxy-2-naphthoyl-CoA + H2O (R07263, EC 4.1.3.36). Catalysed by naphthoate synthase: PC1_1113.
Step 7: 1,4-Dihydroxy-2-naphthoyl-CoA <=> 1,4-Dihydroxy-2-naphthoate. 1,4-Dihydroxy-2-naphthoyl-CoA + H2O <=> 1,4-Dihydroxy-2-naphthoate + CoA (R07262, EC 3.1.2.28). Catalysed by 1,4-dihydroxy-2-naphthoyl-CoA hydrolase: PC1_2452.
Step 8: 1,4-Dihydroxy-2-naphthoate + all-trans-Polyprenyl diphosphate <=> Demethylmenaquinol. all-trans-Polyprenyl diphosphate + 1,4-Dihydroxy-2-naphthoate <=> Demethylmenaquinol + Diphosphate + CO2 (R10757, EC 2.5.1.74). Catalysed by 1,4-dihydroxy-2-naphthoate polyprenyltransferase: PC1_0164.
Step 9: Demethylmenaquinol <=> Menaquinol. Demethylmenaquinol + S-Adenosyl-L-methionine <=> Menaquinol + S-Adenosyl-L-homocysteine (R09736, EC 2.1.1.163). Catalysed by demethylmenaquinone methyltransferase / 2-methoxy-6-polyprenyl-1,4-benzoquinol methylase: PC1_4056.

## Ubiquinone biosynthesis, prokaryotes, chorismate (+ polyprenyl-PP) => ubiquinol (module M00117, complete in this genome)
Step 1: Chorismate <=> 4-Hydroxybenzoate. 4-Hydroxybenzoate + Pyruvate <=> Chorismate (R01302, EC 4.1.3.40). Catalysed by chorismate lyase: PC1_0510.
Step 2: 4-Hydroxybenzoate + all-trans-Polyprenyl diphosphate <=> 4-Hydroxy-3-polyprenylbenzoate. all-trans-Polyprenyl diphosphate + 4-Hydroxybenzoate <=> 4-Hydroxy-3-polyprenylbenzoate + Diphosphate (R05000, EC 2.5.1.39). Catalysed by 4-hydroxybenzoate polyprenyltransferase: PC1_0511.
Step 3: 4-Hydroxy-3-polyprenylbenzoate <=> 2-Polyprenylphenol. 2-Polyprenylphenol + CO2 <=> 4-Hydroxy-3-polyprenylbenzoate (R04985, EC 4.1.1.98). Catalysed by 4-hydroxy-3-polyprenylbenzoate decarboxylase: PC1_4047; flavin prenyltransferase: PC1_2792.
Step 4: 2-Polyprenylphenol <=> 2-Polyprenyl-6-hydroxyphenol. 2-Polyprenylphenol + NADPH + H+ + Oxygen <=> 2-Polyprenyl-6-hydroxyphenol + NADP+ + H2O (R08768, EC 1.14.13.240). Catalysed by 2-polyprenylphenol 6-hydroxylase: PC1_0442.
Step 5: 2-Polyprenyl-6-hydroxyphenol <=> 2-Polyprenyl-6-methoxyphenol. 2-Polyprenyl-6-hydroxyphenol + S-Adenosyl-L-methionine <=> 2-Polyprenyl-6-methoxyphenol + S-Adenosyl-L-homocysteine (R08769, EC 2.1.1.222). Catalysed by 2-polyprenyl-6-hydroxyphenyl methylase / 3-demethylubiquinone-9 3-methyltransferase: PC1_1104.
Step 6: 2-Polyprenyl-6-methoxyphenol <=> 2-Methoxy-6-all-trans-polyprenyl-1,4-benzoquinol. 2-Polyprenyl-6-methoxyphenol + Oxygen <=> 2-Methoxy-6-all-trans-polyprenyl-1,4-benzoquinol + H2O (R12658, EC 1.14.13.-). Catalysed by 2-octaprenyl-6-methoxyphenol hydroxylase: PC1_0443.
Step 7: 2-Methoxy-6-all-trans-polyprenyl-1,4-benzoquinol <=> 5-Methoxy-2-methyl-3-(all-trans-polyprenyl)benzene-1,4-diol. S-Adenosyl-L-methionine + 2-Methoxy-6-all-trans-polyprenyl-1,4-benzoquinol <=> S-Adenosyl-L-homocysteine + 5-Methoxy-2-methyl-3-(all-trans-polyprenyl)benzene-1,4-diol (R09737, EC 2.1.1.201). Catalysed by demethylmenaquinone methyltransferase / 2-methoxy-6-polyprenyl-1,4-benzoquinol methylase: PC1_4056.
Step 8: 5-Methoxy-2-methyl-3-(all-trans-polyprenyl)benzene-1,4-diol <=> 3-Demethylubiquinol. 5-Methoxy-2-methyl-3-(all-trans-polyprenyl)benzene-1,4-diol + Reduced acceptor + Oxygen <=> 3-Demethylubiquinol + Acceptor + H2O (R12067, EC 1.14.99.60). Catalysed by 3-demethoxyubiquinol 3-hydroxylase: PC1_1198.
Step 9: 3-Demethylubiquinol <=> Ubiquinol. S-Adenosyl-L-methionine + 3-Demethylubiquinol <=> S-Adenosyl-L-homocysteine + Ubiquinol (R12657, EC 2.1.1.64). Catalysed by 2-polyprenyl-6-hydroxyphenyl methylase / 3-demethylubiquinone-9 3-methyltransferase: PC1_1104.

## C5 isoprenoid biosynthesis, non-mevalonate pathway (module M00096, complete in this genome)
Step 1: D-Glyceraldehyde 3-phosphate + Pyruvate <=> 1-Deoxy-D-xylulose 5-phosphate. Pyruvate + D-Glyceraldehyde 3-phosphate <=> 1-Deoxy-D-xylulose 5-phosphate + CO2 (R05636, EC 2.2.1.7). Catalysed by 1-deoxy-D-xylulose-5-phosphate synthase: PC1_1030.
Step 2: 1-Deoxy-D-xylulose 5-phosphate <=> 2-C-Methyl-D-erythritol 4-phosphate. 2-C-Methyl-D-erythritol 4-phosphate + NADP+ <=> 1-Deoxy-D-xylulose 5-phosphate + NADPH + H+ (R05688, EC 1.1.1.267). Catalysed by 1-deoxy-D-xylulose-5-phosphate reductoisomerase: PC1_0945.
Step 3: 2-C-Methyl-D-erythritol 4-phosphate <=> 4-(Cytidine 5'-diphospho)-2-C-methyl-D-erythritol. 2-C-Methyl-D-erythritol 4-phosphate + CTP <=> 4-(Cytidine 5'-diphospho)-2-C-methyl-D-erythritol + Diphosphate (R05633, EC 2.7.7.60). Catalysed by 2-C-methyl-D-erythritol 4-phosphate cytidylyltransferase: PC1_3353.
Step 4: 4-(Cytidine 5'-diphospho)-2-C-methyl-D-erythritol <=> 2-Phospho-4-(cytidine 5'-diphospho)-2-C-methyl-D-erythritol. 4-(Cytidine 5'-diphospho)-2-C-methyl-D-erythritol + ATP <=> 2-Phospho-4-(cytidine 5'-diphospho)-2-C-methyl-D-erythritol + ADP (R05634, EC 2.7.1.148). Catalysed by 4-diphosphocytidyl-2-C-methyl-D-erythritol kinase: PC1_2117.
Step 5: 2-Phospho-4-(cytidine 5'-diphospho)-2-C-methyl-D-erythritol <=> 2-C-Methyl-D-erythritol 2,4-cyclodiphosphate. 2-Phospho-4-(cytidine 5'-diphospho)-2-C-methyl-D-erythritol <=> 2-C-Methyl-D-erythritol 2,4-cyclodiphosphate + CMP (R05637, EC 4.6.1.12). Catalysed by 2-C-methyl-D-erythritol 2,4-cyclodiphosphate synthase: PC1_3352.
Step 6: 2-C-Methyl-D-erythritol 2,4-cyclodiphosphate <=> 1-Hydroxy-2-methyl-2-butenyl 4-diphosphate. 2-C-Methyl-D-erythritol 2,4-cyclodiphosphate + 2 Reduced ferredoxin <=> 1-Hydroxy-2-methyl-2-butenyl 4-diphosphate + H2O + 2 Oxidized ferredoxin (R08689, EC 1.17.7.1). Catalysed by (E)-4-hydroxy-3-methylbut-2-enyl-diphosphate synthase: PC1_3014. Alternatively: 1-Hydroxy-2-methyl-2-butenyl 4-diphosphate + H2O + Oxidized flavodoxin <=> 2-C-Methyl-D-erythritol 2,4-cyclodiphosphate + Reduced flavodoxin (R10859, EC 1.17.7.3). Catalysed by (E)-4-hydroxy-3-methylbut-2-enyl-diphosphate synthase: PC1_3014.
Step 7: 1-Hydroxy-2-methyl-2-butenyl 4-diphosphate <=> Isopentenyl diphosphate. 1-Hydroxy-2-methyl-2-butenyl 4-diphosphate + 2 Reduced ferredoxin + 2 H+ <=> Isopentenyl diphosphate + 2 Oxidized ferredoxin + H2O (R05884, EC 1.17.7.4). Catalysed by 4-hydroxy-3-methylbut-2-en-1-yl diphosphate reductase: PC1_3650.
Step 8: Isopentenyl diphosphate <=> Dimethylallyl diphosphate (R01123, EC 5.3.3.2). Catalysed by isopentenyl-diphosphate Delta-isomerase: PC1_1548.

## Siroheme biosynthesis, glutamyl-tRNA => siroheme (module M00846, complete in this genome)
Step 1: L-Glutamyl-tRNA(Glu) <=> (S)-4-Amino-5-oxopentanoate. Reaction R04109 (PC1_2115), as in step 2 of module M00121.
Step 2: (S)-4-Amino-5-oxopentanoate <=> 5-Aminolevulinate. Reaction R02272 (PC1_3103), as in step 3 of module M00121.
Step 3: 5-Aminolevulinate <=> Porphobilinogen. Reaction R00036 (PC1_4049), as in step 4 of module M00121.
Step 4: Porphobilinogen <=> Hydroxymethylbilane. Reaction R00084 (PC1_3980), as in step 5 of module M00121.
Step 5: Hydroxymethylbilane <=> Uroporphyrinogen III. Reaction R03165 (PC1_3981), as in step 6 of module M00121.
Step 6: Uroporphyrinogen III <=> Precorrin 2. 2 S-Adenosyl-L-methionine + Uroporphyrinogen III <=> 2 S-Adenosyl-L-homocysteine + Precorrin 2 (R03194, EC 2.1.1.107). Catalysed by uroporphyrin-III C-methyltransferase / precorrin-2 dehydrogenase / sirohydrochlorin ferrochelatase: PC1_3362, PC1_3871; uroporphyrin-III C-methyltransferase: PC1_2728; uroporphyrin-III C-methyltransferase: PC1_3982.
Step 7: Precorrin 2 <=> Sirohydrochlorin. Precorrin 2 + NAD+ <=> Sirohydrochlorin + NADH + H+ (R03947, EC 1.3.1.76). Catalysed by uroporphyrin-III C-methyltransferase / precorrin-2 dehydrogenase / sirohydrochlorin ferrochelatase: PC1_3362, PC1_3871.
Step 8: Sirohydrochlorin <=> Siroheme. Siroheme + 2 H+ <=> Fe2+ + Sirohydrochlorin (R02864, EC 4.99.1.4). Catalysed by uroporphyrin-III C-methyltransferase / precorrin-2 dehydrogenase / sirohydrochlorin ferrochelatase: PC1_3362, PC1_3871.

## Ubiquinone biosynthesis, O2-independent, prokaryotes, chorismate (+ polyprenyl-PP) => ubiquinol (module M00989, complete in this genome)
Step 1: Chorismate <=> 4-Hydroxybenzoate. Reaction R01302 (PC1_0510), as in step 1 of module M00117.
Step 2: 4-Hydroxybenzoate + all-trans-Polyprenyl diphosphate <=> 4-Hydroxy-3-polyprenylbenzoate. Reaction R05000 (PC1_0511), as in step 2 of module M00117.
Step 3: 4-Hydroxy-3-polyprenylbenzoate <=> 2-Polyprenylphenol. Reaction R04985 (PC1_4047, PC1_2792), as in step 3 of module M00117.
Step 4: 2-Polyprenylphenol <=> 2-Polyprenyl-6-hydroxyphenol. 2-Polyprenylphenol + Prephenate + Acceptor <=> 2-Polyprenyl-6-hydroxyphenol + Phenylpyruvate + CO2 + Reduced acceptor (R13439, EC 1.97.1.15). Catalysed by 2-(all-trans-polyprenyl)phenol 6-hydroxylase (prephenate) UbiU: PC1_0594; 2-(all-trans-polyprenyl)phenol 6-hydroxylase (prephenate) UbiV: PC1_0593.
Step 5: 2-Polyprenyl-6-hydroxyphenol <=> 2-Polyprenyl-6-methoxyphenol. Reaction R08769 (PC1_1104), as in step 5 of module M00117.
Step 6: 2-Polyprenyl-6-methoxyphenol <=> 2-Methoxy-6-all-trans-polyprenyl-1,4-benzoquinol. 2-Polyprenyl-6-methoxyphenol + Prephenate + Acceptor <=> 2-Methoxy-6-all-trans-polyprenyl-1,4-benzoquinol + Phenylpyruvate + CO2 + Reduced acceptor (R13440, EC 1.97.1.15). Catalysed by 2-(all-trans-polyprenyl)phenol 6-hydroxylase (prephenate) UbiU: PC1_0594; 2-(all-trans-polyprenyl)phenol 6-hydroxylase (prephenate) UbiV: PC1_0593.
Step 7: 2-Methoxy-6-all-trans-polyprenyl-1,4-benzoquinol <=> 5-Methoxy-2-methyl-3-(all-trans-polyprenyl)benzene-1,4-diol. Reaction R09737 (PC1_4056), as in step 7 of module M00117.
Step 8: 5-Methoxy-2-methyl-3-(all-trans-polyprenyl)benzene-1,4-diol <=> 3-Demethylubiquinol. 5-Methoxy-2-methyl-3-(all-trans-polyprenyl)benzene-1,4-diol + Prephenate + Acceptor <=> 3-Demethylubiquinol + Phenylpyruvate + CO2 + Reduced acceptor (R13441, EC 1.97.1.15). Catalysed by 2-(all-trans-polyprenyl)phenol 6-hydroxylase (prephenate) UbiU: PC1_0594; 2-(all-trans-polyprenyl)phenol 6-hydroxylase (prephenate) UbiV: PC1_0593.
Step 9: 3-Demethylubiquinol <=> Ubiquinol. Reaction R12657 (PC1_1104), as in step 9 of module M00117.

## Shikimate pathway, phosphoenolpyruvate + erythrose-4P => chorismate (module M00022, complete in this genome)
Step 1: Phosphoenolpyruvate + D-Erythrose 4-phosphate <=> 2-Dehydro-3-deoxy-D-arabino-heptonate 7-phosphate. Phosphoenolpyruvate + D-Erythrose 4-phosphate + H2O <=> 2-Dehydro-3-deoxy-D-arabino-heptonate 7-phosphate + Orthophosphate (R01826, EC 2.5.1.54). Catalysed by 3-deoxy-7-phosphoheptulonate synthase: PC1_1257, PC1_2458, PC1_3148.
Step 2: 2-Dehydro-3-deoxy-D-arabino-heptonate 7-phosphate <=> 3-Dehydroquinate. 2-Dehydro-3-deoxy-D-arabino-heptonate 7-phosphate <=> 3-Dehydroquinate + Orthophosphate (R03083, EC 4.2.3.4). Catalysed by 3-dehydroquinate synthase: PC1_3882.
Step 3: 3-Dehydroquinate <=> 3-Dehydroshikimate. 3-Dehydroquinate <=> 3-Dehydroshikimate + H2O (R03084, EC 4.2.1.10). Catalysed by 3-dehydroquinate dehydratase II: PC1_0245.
Step 4: 3-Dehydroshikimate <=> Shikimate. Shikimate + NADP+ <=> 3-Dehydroshikimate + NADPH + H+ (R02413, EC 1.1.1.25). Catalysed by shikimate dehydrogenase: PC1_3784.
Step 5: Shikimate <=> Shikimate 3-phosphate. ATP + Shikimate <=> ADP + Shikimate 3-phosphate (R02412, EC 2.7.1.71). Catalysed by shikimate kinase: PC1_0997, PC1_3883.
Step 6: Shikimate 3-phosphate <=> 5-O-(1-Carboxyvinyl)-3-phosphoshikimate. Phosphoenolpyruvate + Shikimate 3-phosphate <=> Orthophosphate + 5-O-(1-Carboxyvinyl)-3-phosphoshikimate (R03460, EC 2.5.1.19). Catalysed by 3-phosphoshikimate 1-carboxyvinyltransferase: PC1_1733.
Step 7: 5-O-(1-Carboxyvinyl)-3-phosphoshikimate <=> Chorismate. 5-O-(1-Carboxyvinyl)-3-phosphoshikimate <=> Chorismate + Orthophosphate (R01714, EC 4.2.3.5). Catalysed by chorismate synthase: PC1_2811.

## Tryptophan biosynthesis, chorismate => tryptophan (module M00023, complete in this genome)
Step 1: Chorismate <=> Anthranilate. Chorismate + Ammonia <=> Anthranilate + Pyruvate + H2O (R00985, EC 4.1.3.27). Catalysed by anthranilate synthase component I: PC1_2007; anthranilate synthase component II: PC1_2006. Alternatively: Chorismate + L-Glutamine <=> Anthranilate + Pyruvate + L-Glutamate (R00986, EC 4.1.3.27). Catalysed by anthranilate synthase component I: PC1_2007; anthranilate synthase component II: PC1_2006.
Step 2: Anthranilate <=> N-(5-Phospho-D-ribosyl)anthranilate. N-(5-Phospho-D-ribosyl)anthranilate + Diphosphate <=> Anthranilate + 5-Phospho-alpha-D-ribose 1-diphosphate (R01073, EC 2.4.2.18). Catalysed by anthranilate phosphoribosyltransferase: PC1_2005.
Step 3: N-(5-Phospho-D-ribosyl)anthranilate <=> 1-(2-Carboxyphenylamino)-1-deoxy-D-ribulose 5-phosphate (R03509, EC 5.3.1.24). Catalysed by indole-3-glycerol phosphate synthase / phosphoribosylanthranilate isomerase: PC1_2004.
Step 4: 1-(2-Carboxyphenylamino)-1-deoxy-D-ribulose 5-phosphate <=> Indoleglycerol phosphate. 1-(2-Carboxyphenylamino)-1-deoxy-D-ribulose 5-phosphate <=> Indoleglycerol phosphate + CO2 + H2O (R03508, EC 4.1.1.48). Catalysed by indole-3-glycerol phosphate synthase / phosphoribosylanthranilate isomerase: PC1_2004.
Step 5: Indoleglycerol phosphate <=> L-Tryptophan. L-Serine + Indoleglycerol phosphate <=> L-Tryptophan + D-Glyceraldehyde 3-phosphate + H2O (R02722, EC 4.2.1.20). Catalysed by tryptophan synthase alpha chain: PC1_2002; tryptophan synthase beta chain: PC1_2003.

## Glyoxylate cycle (module M00012, complete in this genome)
Step 1: Acetyl-CoA + Oxaloacetate <=> Citrate. Citrate + CoA <=> Acetyl-CoA + H2O + Oxaloacetate (R00351, EC 2.3.3.1). Catalysed by citrate synthase: PC1_1231, PC1_3911.
Step 2: Citrate <=> cis-Aconitate. Citrate <=> cis-Aconitate + H2O (R01325, EC 4.2.1.3). Catalysed by aconitate hydratase: PC1_2373; aconitate hydratase 2 / 2-methylisocitrate dehydratase: PC1_3553.
Step 3: cis-Aconitate <=> Isocitrate. Isocitrate <=> cis-Aconitate + H2O (R01900, EC 4.2.1.3). Catalysed by aconitate hydratase: PC1_2373; aconitate hydratase 2 / 2-methylisocitrate dehydratase: PC1_3553.
Step 4: Isocitrate <=> Glyoxylate. Isocitrate <=> Succinate + Glyoxylate (R00479, EC 4.1.3.1). Catalysed by isocitrate/methylisocitrate lyase: PC1_3778.
Step 5: Acetyl-CoA + Glyoxylate <=> (S)-Malate. (S)-Malate + CoA <=> Acetyl-CoA + H2O + Glyoxylate (R00472, EC 2.3.3.9). Catalysed by malate synthase: PC1_3779.
Step 6: (S)-Malate <=> Oxaloacetate. (S)-Malate + NAD+ <=> Oxaloacetate + NADH + H+ (R00342, EC 1.1.1.37). Catalysed by malate dehydrogenase: PC1_0553.

## Threonine biosynthesis, aspartate => homoserine => threonine (module M00018, complete in this genome)
Step 1: L-Aspartate <=> 4-Phospho-L-aspartate. ATP + L-Aspartate <=> ADP + 4-Phospho-L-aspartate (R00480, EC 2.7.2.4). Catalysed by aspartate kinase: PC1_3769; bifunctional aspartokinase / homoserine dehydrogenase 1: PC1_3668; bifunctional aspartokinase / homoserine dehydrogenase 2: PC1_0178.
Step 2: 4-Phospho-L-aspartate <=> L-Aspartate 4-semialdehyde. L-Aspartate 4-semialdehyde + Orthophosphate + NADP+ <=> 4-Phospho-L-aspartate + NADPH + H+ (R02291, EC 1.2.1.11). Catalysed by aspartate-semialdehyde dehydrogenase: PC1_3940.
Step 3: L-Aspartate 4-semialdehyde <=> L-Homoserine. L-Homoserine + NAD+ <=> L-Aspartate 4-semialdehyde + NADH + H+ (R01773, EC 1.1.1.3). Catalysed by bifunctional aspartokinase / homoserine dehydrogenase 1: PC1_3668; bifunctional aspartokinase / homoserine dehydrogenase 2: PC1_0178. Alternatively: L-Homoserine + NADP+ <=> L-Aspartate 4-semialdehyde + NADPH + H+ (R01775, EC 1.1.1.3). Catalysed by bifunctional aspartokinase / homoserine dehydrogenase 1: PC1_3668; bifunctional aspartokinase / homoserine dehydrogenase 2: PC1_0178.
Step 4: L-Homoserine <=> O-Phospho-L-homoserine. ATP + L-Homoserine <=> ADP + O-Phospho-L-homoserine (R01771, EC 2.7.1.39). Catalysed by homoserine kinase: PC1_3667.
Step 5: O-Phospho-L-homoserine <=> L-Threonine. O-Phospho-L-homoserine + H2O <=> L-Threonine + Orthophosphate (R01466, EC 4.2.3.1). Catalysed by threonine synthase: PC1_3666.

## Pantothenate biosynthesis, valine/L-aspartate => pantothenate (module M00119, complete in this genome)
Step 1: L-Valine <=> 3-Methyl-2-oxobutanoic acid. Reaction R01214 (PC1_2699, PC1_4030), as in step 5 of module M00019.
